MLST in Pseudomonas aeruginosa PAO1
Subsystem of Pseudomonas_aeruginosa_PAO1_SEED_model (yw595/SEED), a genome-scale metabolic model of Pseudomonas aeruginosa PAO1. It holds 5 reactions and 5 genes.

1. Acetyl-CoA:orthophosphate acetyltransferase (rxn00173), EC 2.3.1.8
   Phosphate + Acetyl-CoA + H+ <-> CoA + Acetylphosphate  (cytosol)
   Genes: peg.836

2. ATP:(d)GMP phosphotransferase (rxn01509), EC 2.7.4.8
   ATP + dGMP <-> ADP + dGDP  (cytosol)
   Genes: (peg.3373) or (peg.5333)

3. ATP:(d)GMP phosphotransferase (rxn00239), EC 2.7.4.8
   ATP + GMP <-> ADP + GDP  (cytosol)
   Genes: (peg.3373) or (peg.5333)

4. D-Glyceraldehyde-3-phosphate ketol-isomerase (rxn00747), EC 5.3.1.1
   Glyceraldehyde3-phosphate <-> Glycerone-phosphate  (cytosol)
   Genes: peg.4746

5. ATP:carbamate phosphotransferase (rxn00114), EC 2.7.2.2
   ATP + CO2 + NH3 <-> ADP + H+ + Carbamoylphosphate  (cytosol)
   Genes: peg.5170